Folate metabolism in Streptococcus mutans TCI 125
Subsystem of AGORA2 Streptococcus mutans TCI 125, a genome-scale metabolic model of Streptococcus mutans TCI 125, version 2.01. It holds 27 reactions and 28 genes.

- chorismate + L-glutamine -> 4-amino-4-deoxychorismate + L-glutamate in the cytosol. 4-amino-4-deoxychorismate synthase (EC 2.6.1.85), encoded by K75_RS0102360 or K75_RS0102360 or WP_002267270.1.
- 4-amino-4-deoxychorismate -> 4-Aminobenzoate + H+ + Pyruvate in the cytosol. 4-aminobenzoate synthase (EC 4.1.3.38), encoded by WP_002266860.1.
- 2-Amino-4-hydroxy-6-hydroxymethyl-7,8-dihydropteridine + 4-Aminobenzoate -> Dihydropteroate + H2O in the cytosol. dihydropteroate synthase (EC 2.5.1.15), encoded by (K75_RS0104270 or folP) or aroA.
- ATP + Dihydropteroate + L-glutamate -> ADP + 7,8-Dihydrofolate + H+ + phosphate in the cytosol. dihydrofolate synthase (EC 6.3.2.12), encoded by (I6L88_RS04505 or K75_RS0104260 or K75_RS0103700) and (K75_RS0104260 or K75_RS0103700).
- 7,8-Dihydrofolate + NADP+ <-> Folate + NADPH in the cytosol. dihydrofolate reductase (EC 1.5.1.3), encoded by K75_RS0104175 or I6L88_RS04590.
- 7,8-Dihydrofolate + H+ + NADPH <-> NADP+ + 5,6,7,8-Tetrahydrofolate in the cytosol. Dihydrofolate Reductase (EC 1.5.1.3), encoded by K75_RS0104175 or I6L88_RS04590.
- 5-formyltetrahydrofolate(2-) + L-glutamate <-> H+ + N-Formyl-L-glutamate + 5,6,7,8-Tetrahydrofolate in the cytosol. 5-Formyltetrahydrofolate:L-glutamate N-formiminotransferase, encoded by fmt or K75_RS0102105.
- ATP + L-glutamate + 5,6,7,8-Tetrahydrofolate -> ADP + H+ + phosphate + Tetrahydrofolyl-[Glu](2) in the cytosol. TetrahydrofolateL-glutamate gamma-ligase (ADP-forming) (EC 6.3.2.17), encoded by (K75_RS0103700 or K75_RS0104260) and (K75_RS0103700 or I6L88_RS04505 or K75_RS0104260).
- ATP + Formate + 5,6,7,8-Tetrahydrofolate -> 10-Formyltetrahydrofolate + ADP + phosphate in the cytosol. Formate-Tetrahydrofolate Ligase (EC 6.3.2.17), encoded by WP_002271193.1 or K75_RS0104750.
- 10-Formyltetrahydrofolate + ATP + 4 L-glutamate -> 10-formyltetrahydrofolate-[Glu](5) + ADP + 3 H2O + H+ + phosphate in the cytosol. Folylpolyglutamate Synthetase (10Fthf) (EC 6.3.2.17), encoded by (K75_RS0104260 or K75_RS0103700) and (I6L88_RS04505 or K75_RS0104260 or K75_RS0103700).
- H2O + 5,10-Methenyltetrahydrofolate <-> 10-Formyltetrahydrofolate + H+ in the cytosol. Methenyltetrahydrofolate Cyclohydrolase (EC 3.5.4.9), encoded by (WP_002271193.1 or K75_RS0104750) or (K75_RS0102535 and K75_RS0102535).
- 5-Formiminotetrahydrofolate + L-glutamate <-> N-Formimidoyl-L-glutamate + H+ + 5,6,7,8-Tetrahydrofolate in the cytosol. Glutamate formiminotransferase (EC 2.1.2.5) @ Glutamate formyltransferase, encoded by K75_RS0102105 or fmt.
- Glycine + NAD+ + 5,6,7,8-Tetrahydrofolate -> CO2 + 5,10-Methylenetetrahydrofolate + NADH + Ammonium in the cytosol. Glycine Cleavage System (EC 2.1.2.10), encoded by WP_002267558.1 or K75_RS0100195.
- 5-Methyltetrahydrofolate + NADP+ <-> 2 H+ + 5,10-Methylenetetrahydrofolate + NADPH in the cytosol. methylenetetrahydrofolate reductase NADPH2 (EC 1.5.1.20), encoded by K75_RS0103865.
- 5,10-Methylenetetrahydrofolate + NADP+ <-> 5,10-Methenyltetrahydrofolate + NADPH in the cytosol. Methylenetetrahydrofolate Dehydrogenase (NADP) (EC 1.5.1.5), encoded by K75_RS0102535 and K75_RS0102535.
- 5-formyltetrahydrofolate(2-) + H+ <-> H2O + 5,10-Methenyltetrahydrofolate in the cytosol. aminomethyltransferase, encoded by K75_RS0100195 or WP_002267558.1.
- N2-Formyl-N1-(5-phospho-D-ribosyl)glycinamide + 2 H+ + 5,6,7,8-Tetrahydrofolate <-> N1-(5-Phospho-D-ribosyl)glycinamide + H2O + 5,10-Methenyltetrahydrofolate in the cytosol. rxn03005, encoded by K75_RS0100195 or WP_002267558.1.
- 2-Amino-4-hydroxy-6-hydroxymethyl-7,8-dihydropteridine diphosphate + 4-Aminobenzoate -> Dihydropteroate + Diphosphate in the cytosol. dihydropteroate synthase (EC 2.5.1.15), encoded by (K75_RS0104270 or folP) or aroA.
- 7,8-dihydroneopterin 3-triphosphate(4-) + 3 H2O -> Dihydroneopterin + 2 H+ + 3 phosphate in the cytosol. alkaline phosphatase (Dihydroneopterin) (EC 3.1.3.1), encoded by I6L88_RS05345.
- Dihydroneopterin -> 2-Amino-4-hydroxy-6-hydroxymethyl-7,8-dihydropteridine + glycolaldehyde in the cytosol. dihydroneopterin aldolase (EC 4.1.2.25), encoded by K75_RS0104275 or folB.
- 2-Amino-4-hydroxy-6-hydroxymethyl-7,8-dihydropteridine + ATP -> 2-Amino-4-hydroxy-6-hydroxymethyl-7,8-dihydropteridine diphosphate + AMP + H+ in the cytosol. 2-amino-4-hydroxy-6-hydroxymethyldihydropteridine diphosphokinase (EC 2.7.6.3), encoded by K75_RS0104280.
- meso-2,6-Diaminoheptanedioate + H2O + NADP+ <-> H+ + L-2-Amino-6-oxopimelate + NADPH + Ammonium in the cytosol. Meso-diaminopimelate D-dehydrogenase (EC 1.4.1.16), encoded by WP_002263849.1.
- 5-formyltetrahydrofolate(2-) + ATP -> ADP + 5,10-Methenyltetrahydrofolate + phosphate in the cytosol. 5-Formethyltetrahydrofolate Cyclo-Ligase (EC 6.3.3.2), encoded by (WP_019313837.1 or K75_RS0101345) or I6L88_RS03365.
- GTP + H2O -> Formamidopyrimidine nucleoside triphosphate in the cytosol. GTP 7, 8-8, 9-Dihydrolase (EC 3.5.4.16), encoded by K75_RS0104265.
- Formamidopyrimidine nucleoside triphosphate + H2O -> 2,5-Diaminopyrimidine nucleoside triphosphate + Formate + H+ in the cytosol. Formamidopyrimidine Nucleoside Triphosphate 7, 8-8, 9-Dihydrolase (EC 3.5.4.16), encoded by K75_RS0104265.
- 2,5-Diaminopyrimidine nucleoside triphosphate -> 2,5-Diamino-6-(5-triphosphoryl-3,4-trihydroxy-2-oxopentyl)- amino-4-oxopyrimidine in the cytosol. GTP 7, 8-8, 9-Dihydrolase (EC 3.5.4.16), encoded by K75_RS0104265.
- 7,8-dihydroneopterin 3-triphosphate(4-) + H2O -> 2,5-Diamino-6-(5-triphosphoryl-3,4-trihydroxy-2-oxopentyl)- amino-4-oxopyrimidine in the cytosol. 2-Amino-4-Hydroxy-6- (Erythro-1, 2, 3-Trihydroxypropyl) Dihydropteridine Triphosphate 7, 8-8, 9-Dihydrolase (EC 3.5.4.16), encoded by K75_RS0104265.